One subsystem of AGORA2 Salmonella enterica subsp enterica serovar Heidelberg str 41579, a genome-scale metabolic model of Salmonella enterica subsp enterica serovar Heidelberg str 41579, version 2.01: 22 reactions and 25 genes.

- 2-oxoadipate(2-) + CoA + NAD+ → CO2 + glutaryl-CoA(5-) + NADH in the cytosol. 2-oxodipate:lipoamide 2-oxidoreductase(decarboxylating and acceptor-succinylating), encoded by WP_000972962.1.
- N2-Acetyl-L-aminoadipyl-delta-phosphate + NADPH → N2-Acetyl-L-aminoadipate semialdehyde + NADP+ + phosphate in the cytosol. Lysine biosynthesis AAA pathway 2/AcetylCoA to Lysine, encoded by WP_001289138.1 or WP_000799940.1 or SEEH1579_RS41860.
- H2O + Lysopine + NADP+ ⇌ H+ + L-lysine + NADPH + Pyruvate in the cytosol. N2-(D-1-carboxylethyl)-L-lysine:NADP+ oxidoreductase (L-lysine-forming), encoded by WP_000412193.1 or SEEH1579_RS26060.
- L-lysine ⇌ (3S)-3,6-Diaminohexanoate in the cytosol. Lysine 2,3-aminomutase (EC 5.4.3.2), encoded by SEEH1579_RS43225.
- H+ + L-lysine → 1,5-Diaminopentane + CO2 in the cytosol. lysine decarboxylase (EC 4.1.1.18), encoded by (WP_000978689.1 or WP_001278580.1) or SEEH1579_RS33905 or SEEH1579_RS46275.
- 1,5-Diaminopentane + 2-Oxoglutarate → L-glutamate + H2O + H+ + Piperideine in the cytosol. Cadaverine aminotranferase, no gene assigned.
- 5-Aminopentanoate + 2-Oxoglutarate ⇌ L-glutamate + 5-Oxopentanoate in the cytosol. 5-aminopentanoate:2-oxoglutarate aminotransferase (EC 2.6.1.48), no gene assigned.
- 2-Oxoglutarate + N-Succinyl-LL-2,6-diaminoheptanedioate ⇌ L-glutamate + N-Succinyl-2-L-amino-6-oxoheptanedioate in the cytosol. succinyldiaminopimelate transaminase (EC 2.6.1.17), encoded by 1124937.3.3464_8.peg.
- H2O + NAD+ + 5-Oxopentanoate ⇌ Glutarate + 2 H+ + NADH in the cytosol. glutarate-semialdehyde:NAD+ oxidoreductase (EC 1.2.1.20), no gene assigned.
- ATP + CoA + Glutarate → ADP + glutaryl-CoA(5-) + phosphate in the cytosol. glutaryl-CoA synthetase (EC 6.2.1.6), no gene assigned.
- 2 H2O + NAD+ + Piperideine → 5-Aminopentanoate + H+ + NADH in the cytosol. Piperideine dehydrogenase (EC 1.5.1), no gene assigned.
- L-lysine ⇌ D-lysine in the cytosol. Lysine racemase, encoded by SEEH1579_RS30875 or SEEH1579_RS37395.
- D-lysine ⇌ 2,5-Diaminohexanoate in the cytosol. D-2,6-Diaminohexanoic acid 5,6-aminomutase, encoded by WP_000045257.1.
- L-Aspartate 4-semialdehyde + Pyruvate ⇌ 4-hydroxy-tetrahydrodipicolinate + H2O + H+ in the cytosol. 4-hydroxy-tetrahydrodipicolinate synthase, encoded by 1124937.3.1951.peg.
- 4-hydroxy-tetrahydrodipicolinate + H+ + NADH ⇌ H2O + NAD+ + 2,3,4,5-Tetrahydrodipicolinate in the cytosol. 4-hydroxy-tetrahydrodipicolinate reductase, encoded by 1124937.3.4293.peg.
- H2O + Succinyl-CoA + 2,3,4,5-Tetrahydrodipicolinate → CoA + N-Succinyl-2-L-amino-6-oxoheptanedioate in the cytosol. tetrahydrodipicolinate succinylase (EC 2.3.1.117), encoded by 1124937.3.4476.peg.
- H2O + N6-Acetyl-LL-2,6-diaminoheptanedioate ⇌ LL-2,6-Diaminoheptanedioate + Acetate in the cytosol. N-acetyl-L,L-diaminopimelate deacetylase (EC 3.5.1.47), encoded by 1124937.3.2635_17.peg.
- LL-2,6-Diaminoheptanedioate ⇌ meso-2,6-Diaminoheptanedioate in the cytosol. diaminopimelate epimerase (EC 5.1.1.7), encoded by SEEH1579_RS37570 or WP_001160671.1.
- meso-2,6-Diaminoheptanedioate + H+ → CO2 + L-lysine in the cytosol. diaminopimelate decarboxylase (EC 4.1.1.20), encoded by 1124937.3.1178_21.peg or 1124937.3.960_21.peg.
- S-Adenosyl-L-methionine + Peptidyl-L-lysine → Protein N6-Methyl-L-Lysine + S-Adenosyl-L-homocysteine in the cytosol. HMR 6975 (EC 2.1.1.43), encoded by SEEH1579_RS30325.
- Protein N6-Methyl-L-Lysine + S-Adenosyl-L-methionine → Protein N6,N6-dimethyl-L-lysine + S-Adenosyl-L-homocysteine in the cytosol. S-Adenosyl-L-Methionine:Cytochrome-C-L-Lysine N6-Methyltransferase (EC 2.1.1.43), encoded by SEEH1579_RS30325.
- H2O + N-Succinyl-LL-2,6-diaminoheptanedioate → LL-2,6-Diaminoheptanedioate + Succinate in the cytosol. succinyl-diaminopimelate desuccinylase (EC 3.5.1.18), encoded by 1124937.3.1957.peg.

Genes: WP_000972962.1, 1124937.3.4293.peg, 1124937.3.1951.peg, WP_001289138.1, WP_000799940.1, SEEH1579_RS41860, WP_000412193.1, SEEH1579_RS26060, WP_000045257.1, 1124937.3.2635_17.peg, 1124937.3.1178_21.peg, 1124937.3.960_21.peg, SEEH1579_RS37570, WP_001160671.1, SEEH1579_RS30325, SEEH1579_RS43225, WP_000978689.1, WP_001278580.1, SEEH1579_RS33905, SEEH1579_RS46275, SEEH1579_RS30875, SEEH1579_RS37395, 1124937.3.1957.peg, 1124937.3.3464_8.peg, 1124937.3.4476.peg

Subsystem: Lysine metabolism